One subsystem of iPiccel954_patched (pnnl/p_celeri_GEM), a genome-scale metabolic model of an organism or community that the file does not name: 11 reactions and 21 genes.

1. asparagine---tRNA_ligase, EC 6.1.1.22
   L-Asparagine + ATP + tRNA(Asn) => AMP + L-Asparaginyl-tRNA(Asn) + Diphosphate  (mitochondrion)
   Genes: GENE4068544 or GENE4062877

2. L-aspartate_oxidase, EC 1.4.3.16, 1.4.3.2
   L-Aspartate + H2O + O2 => Hydrogen peroxide + Ammonium + Oxaloacetate  (cytosol)
   Genes: GENE4066002 or GENE4068760 or GENE4062043

3. L-aspartate oxidase, mitochondria, EC 1.4.3.16, 1.4.3.2
   L-Aspartate + H2O + O2 => Hydrogen peroxide + Ammonium + Oxaloacetate  (mitochondrion)
   Genes: GENE4066002 or GENE4068760 or GENE4062043

4. aspartate---tRNA_ligase, EC 6.1.1.12, 6.1.1.23
   L-Aspartate + ATP + tRNA(Asp) => AMP + L-Aspartyl-tRNA(Asp) + Diphosphate  (mitochondrion)
   Genes: GENE4062877 or GENE4068544

5. alanine---glyoxylate aminotransferase, glyoxysome, EC 2.6.1.44
   L-Alanine + Glyoxylate => Glycine + Pyruvate  (peroxisome)
   Genes: GENE4066703 or GENE4065761 or GENE4064506 or GENE4068470 or GENE4063459 or GENE4066703 or GENE4062918 or GENE4062930

6. aspartate aminotransferase, chloroplast, EC 2.6.1.1
   L-Glutamate + Oxaloacetate => 2-Oxoglutarate + L-Aspartate  (chloroplast)
   Genes: GENE4066933 or GENE4066933 or GENE4064466 or GENE4064590 or GENE4067454

7. asparagine synthase (glutamine-hydrolysing), EC 6.3.5.4
   L-Aspartate + ATP + L-Glutamine + H2O => AMP + L-Asparagine + L-Glutamate + Diphosphate  (cytosol)
   Genes: GENE4062147 or GENE4075637

8. asparaginase, EC 3.5.1.1, 3.5.1.38, 3.5.5.4
   L-Asparagine + H2O => L-Aspartate + Ammonium  (peroxisome)

9. alanine aminotransferase, mitochondrial, EC 2.6.1.2
   L-Glutamate + Pyruvate => 2-Oxoglutarate + L-Alanine  (mitochondrion)
   Genes: GENE4068834 or GENE4062917 or GENE4062917 or GENE4068834

10. alanine---tRNA_ligase, EC 6.1.1.7
   L-Alanine + ATP + tRNA(Ala) => L-Alanyl-tRNA(Ala) + AMP + Diphosphate  (mitochondrion)
   Genes: GENE4062472

11. alanine---glyoxylate_aminotransferase, EC 2.6.1.44
   L-Alanine + Glyoxylate => Glycine + Pyruvate  (mitochondrion)
   Genes: GENE4066703 or GENE4065761 or GENE4064506 or GENE4068470 or GENE4063459 or GENE4066703 or GENE4062918 or GENE4062930

Subsystem: Alanine and aspartate metabolism